# Cardiolipin Biosynthesis CL(a-13:0/i-14:0/18:0/i-18:0) (PW522955)

Organism: Mus musculus
Category: Metabolic
Propagated by homology from PW397043

## Summary
Cardiolipin (CL) is an important component of the inner mitochondrial membrane where it constitutes about 20% of the total lipid composition. It is essential for the optimal function of numerous enzymes that are involved in mitochondrial energy metabolism (Wikipedia). Cardiolipin biosynthesis occurs mainly in the mitochondria, but there also exists an alternative synthesis route for CDP-diacylglycerol that takes place in the endoplasmic reticulum. This second route may supplement this pathway. All membrane-localized enzymes are coloured dark green in the image. First, dihydroxyacetone phosphate (or glycerone phosphate) from glycolysis is used by the cytosolic enzyme glycerol-3-phosphate dehydrogenase [NAD(+)] to synthesize sn-glycerol 3-phosphate. Second, the mitochondrial outer membrane enzyme glycerol-3-phosphate acyltransferase esterifies an acyl-group to the sn-1 position of sn-glycerol 3-phosphate to form 1-acyl-sn-glycerol 3-phosphate (lysophosphatidic acid or LPA). Third, the enzyme 1-acyl-sn-glycerol-3-phosphate acyltransferase converts LPA into phosphatidic acid (PA or 1,2-diacyl-sn-glycerol 3-phosphate) by esterifying an acyl-group to the sn-2 position of the glycerol backbone. PA is then transferred to the inner mitochondrial membrane to continue cardiolipin synthesis. Fourth, magnesium-dependent phosphatidate cytidylyltransferase catalyzes the conversion of PA into CDP-diacylglycerol. Fifth, CDP-diacylglycerol--glycerol-3-phosphate 3-phosphatidyltransferase synthesizes phosphatidylglycerophosphate (PGP). Sixth, phosphatidylglycerophosphatase and protein-tyrosine phosphatase dephosphorylates PGP to form phosphatidylglycerol (PG). Last, cardiolipin synthase catalyzes the synthesis of cardiolipin by transferring a phosphatidyl group from a second CDP-diacylglycerol to PG. It requires a divalent metal cation cofactor.

## Reactions among these elements
1. Dihydroxyacetone phosphate + NADH => Glycerol 3-phosphate + NAD; catalysed by Glycerol-3-phosphate dehydrogenase [NAD(+)], cytoplasmic (Gpd1)
2. Anteisotridecanoyl-CoA + Glycerol 3-phosphate => Coenzyme A + LysoPA(a-13:0/0:0); catalysed by Glycerol-3-phosphate acyltransferase
3. LysoPA(a-13:0/0:0) + Isotetradecanoyl-CoA => PA(a-13:0/i-14:0) + Coenzyme A; catalysed by 1-Acyl-sn-glycerol-3-phosphate acyltransferase epsilon
4. Cytidine triphosphate + PA(a-13:0/i-14:0) => Pyrophosphate + CDP-DG(a-13:0/i-14:0); catalysed by Phosphatidate cytidylyltransferase 2
5. CDP-DG(a-13:0/i-14:0) + Glycerol 3-phosphate => PGP(a-13:0/i-14:0) + Cytidine monophosphate; catalysed by CDP-diacylglycerol--glycerol-3-phosphate 3-phosphatidyltransferase, mitochondrial

## Proteins
Glycerol-3-phosphate dehydrogenase [NAD(+)], cytoplasmic (Gpd1, P13707); Glycerol-3-phosphate dehydrogenase [NAD(+)], cytoplasmic (Gpd1, Q5DTS5); 1-Acyl-sn-glycerol-3-phosphate acyltransferase epsilon (Agpat5, Q9D1E8); 1-acyl-sn-glycerol-3-phosphate acyltransferase epsilon (Agpat5, Q8CGN6); Phosphatidate cytidylyltransferase 2 (Cds2, Q99L43); Phosphatidate cytidylyltransferase 2 (Cds2, Q6NSU1); CDP-diacylglycerol--glycerol-3-phosphate 3-phosphatidyltransferase, mitochondrial (Pgs1, Q8BHF7); CDP-diacylglycerol--glycerol-3-phosphate 3-phosphatidyltransferase, mitochondrial (Pgs1, Q8R4R7); Phosphatidylglycerophosphatase and protein-tyrosine phosphatase 1 (Ptpmt1, Q66GT5); Phosphatidylglycerophosphatase and protein-tyrosine phosphatase 1 (Ptpmt1, Q9D622); Glycerol-3-phosphate acyltransferase; Cardiolipin synthase

## Genes in the diagram
Gpam, Crls1

## Metabolites
Anteisotridecanoyl-CoA; CDP-DG(a-13:0/i-14:0); Coenzyme A; Cytidine monophosphate; Cytidine triphosphate; Dihydroxyacetone phosphate; Glycerol 3-phosphate; Hydrogen Ion; Isotetradecanoyl-CoA; LysoPA(a-13:0/0:0); NAD; NADH; PA(a-13:0/i-14:0); PG(16:0/16:0); PGP(a-13:0/i-14:0); Phosphate; Pyrophosphate; Water